Membrane Lipid Metabolism in an organism or community that the file does not name
Subsystem of GCF_964239495.1 (pascalaldo/bigg_models_data), a genome-scale metabolic model of an organism or community that the file does not name. It holds 6 reactions and 11 genes.
The model file names no subsystems; reactions are grouped by the subsystem or pathway that their identifiers have in BiGG, VMH, KEGG or MetaCyc, so a group may be only a fragment of its pathway.

- 2 Acetyl-CoA <=> Acetoacetyl-CoA + CoA in the cytosol. Acetyl-CoA C-acetyltransferase (EC 2.3.1.9), encoded by CLOINNGCF_964239495_13560 or CLOINNGCF_964239495_13565.
- Acetyl-CoA + ATP + Bicarbonate => ADP + H+ + Malonyl CoA + Phosphate in the cytosol. Acetyl-CoA carboxylase (EC 6.4.1.2), encoded by CLOINNGCF_964239495_07780 or (CLOINNGCF_964239495_07765 and CLOINNGCF_964239495_07770) or (CLOINNGCF_964239495_07765 and CLOINNGCF_964239495_07775) or (CLOINNGCF_964239495_07765 and CLOINNGCF_964239495_07780) or (CLOINNGCF_964239495_07770 and CLOINNGCF_964239495_07775) or (CLOINNGCF_964239495_07775 and CLOINNGCF_964239495_07780) or (CLOINNGCF_964239495_07770 and CLOINNGCF_964239495_07775 and CLOINNGCF_964239495_15730) or (CLOINNGCF_964239495_07765 and CLOINNGCF_964239495_07770 and CLOINNGCF_964239495_07775 and CLOINNGCF_964239495_07780) or (CLOINNGCF_964239495_07765 and CLOINNGCF_964239495_07770 and CLOINNGCF_964239495_07775 and CLOINNGCF_964239495_15730).
- Decanoyl-CoA (n-C10:0CoA) + FAD <=> Trans-Dec-2-enoyl-CoA + FADH2 in the cytosol. Acyl-CoA dehydrogenase (decanoyl-CoA) (EC 1.3.99.3), no gene assigned.
- (S)-3-Hydroxybutanoyl-CoA + NAD+ => Acetoacetyl-CoA + H+ + NADH in the cytosol. 3-hydroxyacyl-CoA dehydrogenase (acetoacetyl-CoA) (EC 1.1.1.35), encoded by CLOINNGCF_964239495_13585.
- Butanoyl-CoA + FAD => Crotonoyl-CoA + FADH2 in the cytosol. Acyl-CoA dehydrogenase (butanoyl-CoA) (EC 1.3.3.6, 1.3.8.1, 1.3.8.7, 1.3.99.-, 1.3.99.3), no gene assigned.
- Crotonoyl-CoA + FADH2 => Butanoyl-CoA + FAD in the cytosol. Acyl-CoA dehydrogenase (butanoyl-CoA), encoded by CLOINNGCF_964239495_13570 or CLOINNGCF_964239495_13575 or CLOINNGCF_964239495_13580.

Genes: CLOINNGCF_964239495_13560, CLOINNGCF_964239495_13565, CLOINNGCF_964239495_07780, CLOINNGCF_964239495_07765, CLOINNGCF_964239495_07770, CLOINNGCF_964239495_07775, CLOINNGCF_964239495_15730, CLOINNGCF_964239495_13570, CLOINNGCF_964239495_13575, CLOINNGCF_964239495_13580, CLOINNGCF_964239495_13585